ptrich_4.1 (samseaver/Biochem_Informed_Mechanistic_Gradient_Opt): indole-3-acetate biosynthesis II
Organism: an organism or community that the file does not name
3 reactions.
The model file names no subsystems; reactions are grouped by the subsystem or pathway that their identifiers have in BiGG, VMH, KEGG or MetaCyc, so a group may be only a fragment of its pathway.

reaction | equation | compartment | EC | gene rule | PMID
CYP79B1 | NADPH + O2 + L-Tryptophan => H2O + NADP + N2-hydroxy-L-tryptophan | stroma | 1.14.13.125 | - | -
CYP79B1 | NADPH + O2 + H+ + N2-hydroxy-L-tryptophan => H2O + NADP + N2,N2-dihydroxy-L-tryptophan | stroma | 1.14.13.125 | - | -
L-tryptophan,NADPH:oxygen oxidoreductase (N-hydroxylating) | H+ + N2,N2-dihydroxy-L-tryptophan => H2O + CO2 + 3-Indoleacetaldoxime | stroma | 1.14.13.125 | - | -